One subsystem of Lactobacillus rhamnosus strain CLS17 (Tjmoutinho/Lactobacillus), a genome-scale metabolic model of Lacticaseibacillus rhamnosus: 3 reactions and 5 genes.
The model file names no subsystems; reactions are grouped by the subsystem or pathway that their identifiers have in BiGG, VMH, KEGG or MetaCyc, so a group may be only a fragment of its pathway.

reaction | equation | compartment | EC | gene rule | PMID
N-Acetyl-beta-alanine amidohydrolase | H2O + N-Acetyl-beta-alanine <=> Acetate + beta-Alanine | cytosol | 3.5.1.21 | 47715__SBML_DOTYSBML_DOT__peg_._1864 or 47715__SBML_DOTYSBML_DOT__peg_._2854 | -
3-aminopropanal:NAD+ oxidoreductase | NADH + 2 H+ + beta-Alanine <=> H2O + NAD + 3-Aminopropanal | cytosol | 1.2.1.-, 1.2.1.19, 1.2.1.3 | 47715__SBML_DOTYSBML_DOT__peg_._2935 or 47715__SBML_DOTYSBML_DOT__peg_._2936 | -
beta-alanyl-CoA ammonia-lyase (acryloyl-CoA-forming) | beta-Alanyl-CoA <=> NH3 + Acrylyl-CoA | cytosol | 4.3.1.6 | 47715__SBML_DOTYSBML_DOT__peg_._1581 | -

Genes: 47715__SBML_DOTYSBML_DOT__peg_._1864, 47715__SBML_DOTYSBML_DOT__peg_._2854, 47715__SBML_DOTYSBML_DOT__peg_._1581, 47715__SBML_DOTYSBML_DOT__peg_._2935, 47715__SBML_DOTYSBML_DOT__peg_._2936

Subsystem: beta-Alanine metabolism